Glutathione metabolism in Sutterella parvirubra (metagenomic species pangenome msp_0801)
Subsystem of Gut microbiome atlas model msp_0801, a genome-scale metabolic model of Sutterella parvirubra (metagenomic species pangenome msp_0801). It holds 6 reactions.
The model file names no subsystems; reactions are grouped by the subsystem or pathway that their identifiers have in BiGG, VMH, KEGG or MetaCyc, so a group may be only a fragment of its pathway.

reaction | equation | compartment | EC | gene rule | PMID
rxn00198: Isocitrate:NADP+ oxidoreductase (decarboxylating) | NADP + Isocitrate → NADPH + CO2 + 2-Oxoglutarate | cytosol | 1.1.1.42 | - | -
rxn00350: glutathione hydralase (periplasmic) | H2O + GSH ⇌ L-Glutamate + Cys-Gly | cytosol | 2.3.2.2, 3.4.11.4 | - | -
rxn00650: membrane alanyl aminopeptidase | H2O + Cys-Gly ⇌ Glycine + L-Cysteine | cytosol | 3.4.11.2, 3.4.11.1, 3.4.11.23, 3.4.13.3 | - | -
rxn05952: (5-Glutamyl)-peptide:amino-acid 5-glutamyltransferase | GSH + L-Amino acid ⇌ Cys-Gly + (5-L-Glutamyl)-L-amino acid | cytosol | 2.3.2.2 | - | -
rxn12053: 2'-deoxyribonucleoside-diphosphate:tryparedoxin-disulfide | H2O + 2'-Deoxyribonucleoside diphosphate + Tryparedoxin disulfide → 2 H+ + Ribonucleoside diphosphate + Tryparedoxin | cytosol | 1.17.4.1 | - | -
rxn12054: 2'-deoxyribonucleoside-diphosphate:trypanothione-disulfide | TSH + Ribonucleoside diphosphate → H2O + TSST + 2'-Deoxyribonucleoside diphosphate | cytosol | 1.17.4.1 | - | -